Pathway: Biosynthesis of secondary metabolites - Nestor notabilis (Kea) (part 1 of 2)
KEGG pathway nnt01110
Organism: Nestor notabilis (Kea) (Eukaryotes > Animals > Birds > Psittaciformes)
Projected from a reference pathway through KEGG orthologs, so not all of it need apply to this organism.
Class: Pathway map

## Ergocalciferol biosynthesis, FPP => ergosterol/ergocalciferol (module M00102, partly present)
(1) trans,trans-Farnesyl diphosphate <=> Presqualene diphosphate. 2 trans,trans-Farnesyl diphosphate <=> Diphosphate + Presqualene diphosphate (R00702, EC 2.5.1.21). Catalysed by farnesyl-diphosphate farnesyltransferase: FDFT1 (104412622).
(2) Presqualene diphosphate <=> Squalene. Presqualene diphosphate + NADPH + H+ <=> Diphosphate + Squalene + NADP+ (R02872, EC 2.5.1.21). Catalysed by farnesyl-diphosphate farnesyltransferase: FDFT1.
(3) Squalene <=> (S)-2,3-Epoxysqualene. Squalene + Oxygen + [Reduced NADPH---hemoprotein reductase] <=> (S)-2,3-Epoxysqualene + [Oxidized NADPH---hemoprotein reductase] + H2O (R02874, EC 1.14.14.17). Catalysed by squalene monooxygenase: SQLE (104405133).
(4) (S)-2,3-Epoxysqualene <=> Lanosterol (R03199, EC 5.4.99.7). Catalysed by lanosterol synthase: LSS (104409407).
(5) Lanosterol <=> 4,4-Dimethyl-5alpha-cholesta-8,14,24-trien-3beta-ol. Lanosterol + 3 [Reduced NADPH---hemoprotein reductase] + 3 Oxygen <=> 4,4-Dimethyl-5alpha-cholesta-8,14,24-trien-3beta-ol + Formate + 3 [Oxidized NADPH---hemoprotein reductase] + 4 H2O (R05640, EC 1.14.14.154). Catalysed by sterol 14alpha-demethylase: 104409125.
(6) 4,4-Dimethyl-5alpha-cholesta-8,14,24-trien-3beta-ol <=> 14-Demethyllanosterol. 14-Demethyllanosterol + NADP+ <=> 4,4-Dimethyl-5alpha-cholesta-8,14,24-trien-3beta-ol + NADPH + H+ (R05639, EC 1.3.1.70). Catalysed by Delta14-sterol reductase (lamin-B receptor): 104399273.
(7) 14-Demethyllanosterol <=> 4alpha-Methylzymosterol-4-carboxylate. 14-Demethyllanosterol + 6 Ferrocytochrome b5 + 3 Oxygen + 6 H+ <=> 4alpha-Methylzymosterol-4-carboxylate + 6 Ferricytochrome b5 + 4 H2O (R07509, EC 1.14.18.9). Catalysed by methylsterol monooxygenase: MSMO1 (104400765).
(8) 4alpha-Methylzymosterol-4-carboxylate <=> 3-Keto-4-methylzymosterol. 4alpha-Methylzymosterol-4-carboxylate + NADP+ <=> 3-Keto-4-methylzymosterol + NADPH + H+ + CO2 (R07494, EC 1.1.1.170). Catalysed by sterol-4alpha-carboxylate 3-dehydrogenase (decarboxylating): NSDHL (104400498).
(9) 3-Keto-4-methylzymosterol <=> 4alpha-Methylzymosterol. 3-Keto-4-methylzymosterol + NADPH + H+ <=> 4alpha-Methylzymosterol + NADP+ (R07495, EC 1.1.1.270). Catalysed by 17beta-estradiol 17-dehydrogenase / 3beta-hydroxysteroid 3-dehydrogenase: HSD17B7 (104399910).
(10) 4alpha-Methylzymosterol <=> 4alpha-Carboxy-5alpha-cholesta-8,24-dien-3beta-ol. 4alpha-Methylzymosterol + 6 Ferrocytochrome b5 + 3 Oxygen + 6 H+ <=> 4alpha-Carboxy-5alpha-cholesta-8,24-dien-3beta-ol + 6 Ferricytochrome b5 + 4 H2O (R12403, EC 1.14.18.9). Catalysed by methylsterol monooxygenase: MSMO1.
(11) 4alpha-Carboxy-5alpha-cholesta-8,24-dien-3beta-ol <=> Zymosterone. 4alpha-Carboxy-5alpha-cholesta-8,24-dien-3beta-ol + NADP+ <=> Zymosterone + NADPH + H+ + CO2 (R12404, EC 1.1.1.170). Catalysed by sterol-4alpha-carboxylate 3-dehydrogenase (decarboxylating): NSDHL.
(12) Zymosterone <=> Zymosterol. Zymosterone + NADPH + H+ <=> Zymosterol + NADP+ (R12405, EC 1.1.1.270). Catalysed by 17beta-estradiol 17-dehydrogenase / 3beta-hydroxysteroid 3-dehydrogenase: HSD17B7.
(13) Zymosterol <=> Fecosterol. Reaction R04427. No gene is listed for this step.
(14) Fecosterol => Episterol. Reaction R07497. No gene is listed for this step.
(15) Episterol <=> 5-Dehydroepisterol. Episterol + 2 Ferrocytochrome b5 + Oxygen + 2 H+ <=> 5-Dehydroepisterol + 2 Ferricytochrome b5 + 2 H2O (R07491, EC 1.14.19.20). Catalysed by Delta7-sterol 5-desaturase: SC5D (104412076).
(16) 5-Dehydroepisterol <=> Ergosta-5,7,22,24(28)-tetraen-3beta-ol. Reaction R07506. No gene is listed for this step.
(17) Ergosta-5,7,22,24(28)-tetraen-3beta-ol <=> Ergosterol. Reaction R05641. No gene is listed for this step.
(18) Ergosterol => Vitamin D2. Ergosterol + hn <=> Vitamin D2 (R03677). Non-enzymatic.

## Photorespiration (module M00532, partly present)
(1) D-Ribulose 1,5-bisphosphate <=> 2-Phosphoglycolate + 3-Phospho-D-glycerate. Reaction R03140. No gene is listed for this step.
(2) 2-Phosphoglycolate <=> Glycolate. Reaction R01334. No gene is listed for this step.
(3) Glycolate + Oxygen <=> Glyoxylate + Hydrogen peroxide (R00475, EC 1.1.3.15). Catalysed by (S)-2-hydroxy-acid oxidase: HAO1 (104406731), HAO2 (104410258).
(4) Hydrogen peroxide <=> Oxygen. 2 Hydrogen peroxide <=> Oxygen + 2 H2O (R00009, EC 1.11.1.6). Catalysed by catalase: CAT (104400126).
(5) From the product of step 3: Glyoxylate + L-Glutamate <=> 2-Oxoglutarate + Glycine. Glycine + 2-Oxoglutarate <=> Glyoxylate + L-Glutamate (R00372, EC 2.6.1.44). Catalysed by alanine-glyoxylate transaminase / (R)-3-amino-2-methylpropionate-pyruvate transaminase: AGXT2 (104413658); alanine-glyoxylate transaminase / serine-glyoxylate transaminase / serine-pyruvate transaminase: AGXT (104404711).
- Alternative to step 5: Glyoxylate => Glycine. L-Alanine + Glyoxylate <=> Pyruvate + Glycine (R00369, EC 2.6.1.44). Catalysed by alanine-glyoxylate transaminase / (R)-3-amino-2-methylpropionate-pyruvate transaminase: AGXT2; alanine-glyoxylate transaminase / serine-glyoxylate transaminase / serine-pyruvate transaminase: AGXT.
(6) Glycine <=> L-Serine. 5,10-Methylenetetrahydrofolate + Glycine + H2O <=> Tetrahydrofolate + L-Serine (R00945, EC 2.1.2.1). Catalysed by glycine hydroxymethyltransferase: SHMT1 (104399026), SHMT2 (104404572).
(7) L-Serine + Glyoxylate <=> Hydroxypyruvate + Glycine (R00588, EC 2.6.1.45). Catalysed by alanine-glyoxylate transaminase / serine-glyoxylate transaminase / serine-pyruvate transaminase: AGXT.
(8) Hydroxypyruvate <=> D-Glycerate. D-Glycerate + NAD+ <=> Hydroxypyruvate + NADH + H+ (R01388, EC 1.1.1.81). Catalysed by glyoxylate/hydroxypyruvate reductase: GRHPR (104399190). Alternatively: D-Glycerate + NADP+ <=> Hydroxypyruvate + NADPH + H+ (R01392, EC 1.1.1.79, 1.1.1.81). Catalysed by glyoxylate/hydroxypyruvate reductase: GRHPR.
(9) D-Glycerate <=> 3-Phospho-D-glycerate. Reaction R01514. No gene is listed for this step.
(10) From the product of step 7: Glycine <=> Ammonia. Glycine + Tetrahydrofolate + NAD+ <=> 5,10-Methylenetetrahydrofolate + Ammonia + CO2 + NADH + H+ (R01221, EC 1.4.1.27). Catalysed by glycine cleavage system P protein (glycine dehydrogenase): GLDC (104409562); dihydrolipoyl dehydrogenase: 104399046; glycine cleavage system T protein (aminomethyltransferase): AMT (104410756); glycine cleavage system H protein: GCSH (104404325).

## Heme biosynthesis, plants and bacteria, glutamate => heme (module M00121, partly present)
(1) L-Glutamate <=> L-Glutamyl-tRNA(Glu). tRNA(Glu) + L-Glutamate + ATP <=> L-Glutamyl-tRNA(Glu) + Diphosphate + AMP (R05578, EC 6.1.1.17). Catalysed by glutamyl-tRNA synthetase: EARS2 (104399278); bifunctional glutamyl/prolyl-tRNA synthetase: EPRS1 (104399531).
(2) L-Glutamyl-tRNA(Glu) <=> (S)-4-Amino-5-oxopentanoate. Reaction R04109. No gene is listed for this step.
(3) (S)-4-Amino-5-oxopentanoate <=> 5-Aminolevulinate. Reaction R02272. No gene is listed for this step.
(4) 5-Aminolevulinate <=> Porphobilinogen. 2 5-Aminolevulinate <=> Porphobilinogen + 2 H2O (R00036, EC 4.2.1.24). Catalysed by porphobilinogen synthase: ALAD (104411960).
(5) Porphobilinogen <=> Hydroxymethylbilane. 4 Porphobilinogen + H2O <=> Hydroxymethylbilane + 4 Ammonia (R00084, EC 2.5.1.61). Catalysed by hydroxymethylbilane synthase: HMBS (104399955).
(6) Hydroxymethylbilane <=> Uroporphyrinogen III. Hydroxymethylbilane <=> Uroporphyrinogen III + H2O (R03165, EC 4.2.1.75). Catalysed by uroporphyrinogen-III synthase: UROS (104410482).
(7) Uroporphyrinogen III <=> Coproporphyrinogen III. Uroporphyrinogen III <=> Coproporphyrinogen III + 4 CO2 (R03197, EC 4.1.1.37). Catalysed by uroporphyrinogen decarboxylase: UROD (104400049).
(8) Coproporphyrinogen III <=> Protoporphyrinogen IX. Coproporphyrinogen III + Oxygen <=> Protoporphyrinogen IX + 2 CO2 + 2 H2O (R03220, EC 1.3.3.3). Catalysed by coproporphyrinogen III oxidase: CPOX (104407930).
(9) Protoporphyrinogen IX => Protoporphyrin. Reaction R03222 or R09489 or R12605. No gene is listed for this step.
(10) Protoporphyrin <=> Heme. Protoporphyrin + Fe2+ <=> Heme + 2 H+ (R00310, EC 4.98.1.1). Catalysed by protoporphyrin/coproporphyrin ferrochelatase: FECH (104399097).

## C5 isoprenoid biosynthesis, mevalonate pathway (module M00095, partly present)
(1) Acetyl-CoA <=> Acetoacetyl-CoA. 2 Acetyl-CoA <=> CoA + Acetoacetyl-CoA (R00238, EC 2.3.1.16, 2.3.1.9). Catalysed by acetyl-CoA C-acetyltransferase: ACAT2 (104399748), ACAT1 (104405501); acetyl-CoA acyltransferase 2: ACAA2 (104413091); acetyl-CoA acyltransferase: HADHB (104406141); acetyl-CoA acyltransferase 1: ACAA1 (104408324).
(2) Acetoacetyl-CoA + Acetyl-CoA <=> (S)-3-Hydroxy-3-methylglutaryl-CoA. (S)-3-Hydroxy-3-methylglutaryl-CoA + CoA <=> Acetyl-CoA + H2O + Acetoacetyl-CoA (R01978, EC 2.3.3.10). Catalysed by hydroxymethylglutaryl-CoA synthase: HMGCS1 (104407351), HMGCS2 (104413131).
(3) (S)-3-Hydroxy-3-methylglutaryl-CoA <=> (R)-Mevalonate. (R)-Mevalonate + CoA + 2 NADP+ <=> (S)-3-Hydroxy-3-methylglutaryl-CoA + 2 NADPH + 2 H+ (R02082, EC 1.1.1.34). Catalysed by hydroxymethylglutaryl-CoA reductase (NADPH): HMGCR (104399950).
(4) (R)-Mevalonate <=> (R)-5-Phosphomevalonate. ATP + (R)-Mevalonate <=> ADP + (R)-5-Phosphomevalonate (R02245, EC 2.7.1.36). Catalysed by mevalonate kinase: MVK (104402911).
(5) (R)-5-Phosphomevalonate <=> (R)-5-Diphosphomevalonate. Reaction R03245. No gene is listed for this step.
(6) (R)-5-Diphosphomevalonate <=> Isopentenyl diphosphate. Reaction R01121. No gene is listed for this step.
(7) Isopentenyl diphosphate <=> Dimethylallyl diphosphate. Reaction R01123. No gene is listed for this step.

## Ornithine-ammonia cycle (module M00978, partly present)
(1) Ammonia <=> L-Glutamine. ATP + L-Glutamate + Ammonia <=> ADP + Orthophosphate + L-Glutamine (R00253, EC 6.3.1.2). Catalysed by glutamine synthetase: GLUL (104406935), 104413085.
(2) L-Glutamine <=> Carbamoyl phosphate. 2 ATP + L-Glutamine + HCO3- + H2O <=> 2 ADP + Orthophosphate + L-Glutamate + Carbamoyl phosphate (R00575, EC 6.3.5.5). Catalysed by carbamoyl-phosphate synthase / aspartate carbamoyltransferase / dihydroorotase: CAD (104404545).
(3) Carbamoyl phosphate <=> L-Citrulline. Carbamoyl phosphate + L-Ornithine <=> Orthophosphate + L-Citrulline (R01398, EC 2.1.3.3). Catalysed by ornithine carbamoyltransferase: 104401136.
(4) L-Citrulline <=> N-(L-Arginino)succinate. ATP + L-Citrulline + L-Aspartate <=> AMP + Diphosphate + N-(L-Arginino)succinate (R01954, EC 6.3.4.5). Catalysed by argininosuccinate synthase: ASS1 (104404218).
(5) N-(L-Arginino)succinate <=> L-Arginine. Reaction R01086. No gene is listed for this step.
(6) L-Arginine <=> CO2 + Ammonia. Reaction R13308. No gene is listed for this step.

## C10-C20 isoprenoid biosynthesis, non-plant eukaryotes (module M00367, partly present)
(1) Dimethylallyl diphosphate + Isopentenyl diphosphate <=> Geranyl diphosphate. Dimethylallyl diphosphate + Isopentenyl diphosphate <=> Diphosphate + Geranyl diphosphate (R01658, EC 2.5.1.1). Catalysed by farnesyl diphosphate synthase: FDPS (104409774); geranylgeranyl diphosphate synthase, type III: GGPS1 (104401061).
(2) Geranyl diphosphate + Isopentenyl diphosphate <=> trans,trans-Farnesyl diphosphate. Geranyl diphosphate + Isopentenyl diphosphate <=> Diphosphate + trans,trans-Farnesyl diphosphate (R02003, EC 2.5.1.10). Catalysed by farnesyl diphosphate synthase: FDPS; geranylgeranyl diphosphate synthase, type III: GGPS1.
(3) trans,trans-Farnesyl diphosphate + Isopentenyl diphosphate <=> Geranylgeranyl diphosphate. trans,trans-Farnesyl diphosphate + Isopentenyl diphosphate <=> Diphosphate + Geranylgeranyl diphosphate (R02061, EC 2.5.1.29). Catalysed by geranylgeranyl diphosphate synthase, type III: GGPS1.

## Further reactions
- Obtusifoliol <=> 4alpha-Methyl-5alpha-ergosta-8,14,24(28)-trien-3beta-ol. Obtusifoliol + 3 [Reduced NADPH---hemoprotein reductase] + 3 Oxygen <=> 4alpha-Methyl-5alpha-ergosta-8,14,24(28)-trien-3beta-ol + Formate + 3 [Oxidized NADPH---hemoprotein reductase] + 4 H2O (R05731, EC 1.14.14.154). Catalysed by sterol 14alpha-demethylase: 104409125.
- Delta7-Avenasterol <=> 5-Dehydroavenasterol. Delta7-Avenasterol + 2 Ferrocytochrome b5 + Oxygen + 2 H+ <=> 5-Dehydroavenasterol + 2 Ferricytochrome b5 + 2 H2O (R07486, EC 1.14.19.20). Catalysed by Delta7-sterol 5-desaturase: SC5D.
- 5-Dehydroavenasterol <=> Isofucosterol (R07487, EC 1.3.1.21). Catalysed by 7-dehydrocholesterol reductase: DHCR7 (104413771).
- Isofucosterol <=> beta-Sitosterol. Isofucosterol + NADPH + H+ <=> beta-Sitosterol + NADP+ (R07488, EC 1.3.1.-). Catalysed by Delta24-sterol reductase: DHCR24 (104400121).
- 5-Dehydroepisterol <=> 24-Methylenecholesterol (R07492, EC 1.3.1.21). Catalysed by 7-dehydrocholesterol reductase: DHCR7.
- 24-Methylenecholesterol <=> Campesterol. 24-Methylenecholesterol + NADPH + H+ <=> Campesterol + NADP+ (R07493, EC 1.3.1.-). Catalysed by Delta24-sterol reductase: DHCR24.
- OPC8-CoA <=> trans-2-Enoyl-OPC8-CoA. OPC8-CoA + FAD <=> trans-2-Enoyl-OPC8-CoA + FADH2 (R07888, EC 1.3.3.6). Catalysed by acyl-CoA oxidase: ACOX1 (104403446), ACOX3 (104403666).
- 3-Oxo-OPC8-CoA <=> OPC6-CoA. OPC6-CoA + Acetyl-CoA <=> CoA + 3-Oxo-OPC8-CoA (R07891, EC 2.3.1.16). Catalysed by acetyl-CoA acyltransferase 1: ACAA1.
- OPC6-CoA <=> trans-2-Enoyl-OPC6-CoA. OPC6-CoA + FAD <=> trans-2-Enoyl-OPC6-CoA + FADH2 (R07892, EC 1.3.3.6). Catalysed by acyl-CoA oxidase: ACOX1, ACOX3.
- 3-Oxo-OPC6-CoA <=> OPC4-CoA. OPC4-CoA + Acetyl-CoA <=> CoA + 3-Oxo-OPC6-CoA (R07895, EC 2.3.1.16). Catalysed by acetyl-CoA acyltransferase 1: ACAA1.
- OPC4-CoA <=> trans-2-Enoyl-OPC4-CoA. OPC4-CoA + FAD <=> trans-2-Enoyl-OPC4-CoA + FADH2 (R07896, EC 1.3.3.6). Catalysed by acyl-CoA oxidase: ACOX1, ACOX3.
- 3-Oxo-OPC4-CoA <=> (+)-7-Isojasmonic acid CoA. (+)-7-Isojasmonic acid CoA + Acetyl-CoA <=> CoA + 3-Oxo-OPC4-CoA (R07899, EC 2.3.1.16). Catalysed by acetyl-CoA acyltransferase 1: ACAA1.
- 3-Methyl-2-oxobutanoic acid <=> L-Valine. L-Valine + 2-Oxoglutarate <=> 3-Methyl-2-oxobutanoic acid + L-Glutamate (R01214, EC 2.6.1.42). Catalysed by branched-chain amino acid aminotransferase: BCAT1 (104405848).
- (S)-3-Methyl-2-oxopentanoic acid <=> L-Isoleucine. L-Isoleucine + 2-Oxoglutarate <=> (S)-3-Methyl-2-oxopentanoic acid + L-Glutamate (R02199, EC 2.6.1.42). Catalysed by branched-chain amino acid aminotransferase: BCAT1.
- alpha-D-Sedoheptulopyranose 7-phosphate <=> 2-epi-5-epi-Valiolone. alpha-D-Sedoheptulopyranose 7-phosphate <=> 2-epi-5-epi-Valiolone + Orthophosphate (R10937, EC 4.2.3.152). Catalysed by 2-epi-5-epi-valiolone synthase: 104409957.
- Riboflavin <=> FMN. ATP + Riboflavin <=> ADP + FMN (R00549, EC 2.7.1.26). Catalysed by riboflavin kinase: 104411608, 104412952.
- 4-Hydroxybenzoate + all-trans-Polyprenyl diphosphate <=> 4-Hydroxy-3-polyprenylbenzoate. all-trans-Polyprenyl diphosphate + 4-Hydroxybenzoate <=> 4-Hydroxy-3-polyprenylbenzoate + Diphosphate (R05000, EC 2.5.1.39). Catalysed by 4-hydroxybenzoate polyprenyltransferase: COQ2 (104399439).
- 2-Methoxy-6-all-trans-polyprenyl-1,4-benzoquinol <=> 5-Methoxy-2-methyl-3-(all-trans-polyprenyl)benzene-1,4-diol. S-Adenosyl-L-methionine + 2-Methoxy-6-all-trans-polyprenyl-1,4-benzoquinol <=> S-Adenosyl-L-homocysteine + 5-Methoxy-2-methyl-3-(all-trans-polyprenyl)benzene-1,4-diol (R09737, EC 2.1.1.201). Catalysed by 2-methoxy-6-polyprenyl-1,4-benzoquinol methylase: COQ5 (104400167).
- 5-Methoxy-2-methyl-3-(all-trans-polyprenyl)benzene-1,4-diol <=> 3-Demethylubiquinol. 5-Methoxy-2-methyl-3-(all-trans-polyprenyl)benzene-1,4-diol + Reduced acceptor + Oxygen <=> 3-Demethylubiquinol + Acceptor + H2O (R12067, EC 1.14.99.60). Catalysed by 3-demethoxyubiquinol 3-hydroxylase: COQ7 (104400246).
- D-Mannose 6-phosphate <=> D-Mannose 1-phosphate (R01818, EC 5.4.2.8). Catalysed by phosphomannomutase: PMM2 (104403657), PMM1 (104406591).
- D-Mannose 1-phosphate <=> GDP-mannose. GTP + D-Mannose 1-phosphate <=> Diphosphate + GDP-mannose (R00885, EC 2.7.7.13). Catalysed by mannose-1-phosphate guanylyltransferase: GMPPB (104408955), GMPPA (104412888).
- Glycine <=> 5-Aminolevulinate. Succinyl-CoA + Glycine <=> 5-Aminolevulinate + CoA + CO2 (R00830, EC 2.3.1.37). Catalysed by 5-aminolevulinate synthase: ALAS1 (104410091).
- L-Methionine <=> S-Adenosyl-L-methionine. Orthophosphate + Diphosphate + S-Adenosyl-L-methionine <=> ATP + L-Methionine + H2O (R00177, EC 2.5.1.6). Catalysed by S-adenosylmethionine synthetase: MAT2B (104400336), 104411345.
- L-Tryptophan <=> Tryptamine. L-Tryptophan <=> Tryptamine + CO2 (R00685, EC 4.1.1.105, 4.1.1.28). Catalysed by aromatic-L-amino-acid/L-tryptophan decarboxylase: DDC (104413011).
- Citrate <=> cis-Aconitate. Citrate <=> cis-Aconitate + H2O (R01325, EC 4.2.1.3). Catalysed by aconitate hydratase: ACO1 (104399543), ACO2 (104399623).
- cis-Aconitate <=> Isocitrate. Isocitrate <=> cis-Aconitate + H2O (R01900, EC 4.2.1.3). Catalysed by aconitate hydratase: ACO1, ACO2.
- (S)-Malate <=> Oxaloacetate. (S)-Malate + NAD+ <=> Oxaloacetate + NADH + H+ (R00342, EC 1.1.1.37). Catalysed by malate dehydrogenase: MDH1 (104409655); malate dehydrogenase: MDH2 (104405365).
- L-Aspartate <=> beta-Alanine. L-Aspartate <=> beta-Alanine + CO2 (R00489, EC 4.1.1.11, 4.1.1.15). Catalysed by glutamate decarboxylase: GAD2 (104400133), GAD1 (104409337); sulfinoalanine decarboxylase / aspartate 1-decarboxylase: GADL1 (104411407).
- dTDP-glucose <=> dTDP-4-oxo-6-deoxy-D-glucose. dTDP-glucose <=> dTDP-4-oxo-6-deoxy-D-glucose + H2O (R06513, EC 4.2.1.46). Catalysed by dTDP-glucose 4,6-dehydratase: TGDS (104405357).
- Phenylpyruvate <=> L-Phenylalanine. L-Phenylalanine + 2-Oxoglutarate <=> Phenylpyruvate + L-Glutamate (R00694, EC 2.6.1.1, 2.6.1.5). Catalysed by tyrosine aminotransferase: TAT (104399085); aspartate aminotransferase, cytoplasmic: GOT1 (104407823); aspartate aminotransferase, mitochondrial: GOT2 (104400026).
- 24-Methylenecholesterol <=> 24-epi-Campesterol. 24-Methylenecholesterol + NADPH + H+ <=> 24-epi-Campesterol + NADP+ (R11096, EC 1.3.1.-). Catalysed by Delta24-sterol reductase: DHCR24.
- trans,trans-Farnesyl diphosphate <=> ditrans,polycis-Polyprenyl diphosphate. trans,trans-Farnesyl diphosphate + n Isopentenyl diphosphate <=> ditrans,polycis-Polyprenyl diphosphate + n Diphosphate (R05556, EC 2.5.1.87). Catalysed by ditrans,polycis-polyprenyl diphosphate synthase: DHDDS (104400440); dehydrodolichyl diphosphate syntase complex subunit NUS1: NUS1 (104408749).
- trans,trans-Farnesyl diphosphate <=> all-trans-Decaprenyl diphosphate. trans,trans-Farnesyl diphosphate + 7 Isopentenyl diphosphate <=> all-trans-Decaprenyl diphosphate + 7 Diphosphate (R09249, EC 2.5.1.91). Catalysed by decaprenyl-diphosphate synthase subunit 1: PDSS1 (104408886); decaprenyl-diphosphate synthase subunit 2: PDSS2 (104404900).
- trans,trans-Farnesyl diphosphate <=> S-Farnesyl protein. trans,trans-Farnesyl diphosphate + Protein-cysteine <=> S-Farnesyl protein + Diphosphate (R09844, EC 2.5.1.58). Catalysed by protein farnesyltransferase/geranylgeranyltransferase type-1 subunit alpha: FNTA (104400054).
- S-Farnesyl protein <=> Protein C-terminal S-farnesyl-L-cysteine. S-Farnesyl protein + H2O <=> Protein C-terminal S-farnesyl-L-cysteine + Peptide (R09845, EC 3.4.24.84). Catalysed by STE24 endopeptidase: ZMPSTE24 (104399217).
- Protein C-terminal S-farnesyl-L-cysteine <=> Protein C-terminal S-farnesyl-L-cysteine methyl ester. S-Adenosyl-L-methionine + Protein C-terminal S-farnesyl-L-cysteine <=> S-Adenosyl-L-homocysteine + Protein C-terminal S-farnesyl-L-cysteine methyl ester (R04496, EC 2.1.1.100). Catalysed by protein-S-isoprenylcysteine O-methyltransferase: ICMT (104400155).
- Farnesylcysteine <=> 2-trans,6-trans-Farnesal. Farnesylcysteine + Oxygen + H2O <=> 2-trans,6-trans-Farnesal + L-Cysteine + Hydrogen peroxide (R09562, EC 1.8.3.5, 1.8.3.6). Catalysed by prenylcysteine oxidase / farnesylcysteine lyase: PCYOX1 (104405194).
- Lanosterol <=> 4,4-Dimethyl-5alpha-cholesta-8,14,24-trien-3beta-ol. Lanosterol + 6 Reduced ferredoxin + 6 H+ + 3 Oxygen <=> 4,4-Dimethyl-5alpha-cholesta-8,14,24-trien-3beta-ol + Formate + 6 Oxidized ferredoxin + 4 H2O (R12323, EC 1.14.15.36). Catalysed by sterol 14alpha-demethylase: 104409125.
- Zymosterol <=> 5alpha-Cholest-8-en-3beta-ol. Zymosterol + NADPH + H+ <=> 5alpha-Cholest-8-en-3beta-ol + NADP+ (R07498, EC 1.3.1.72). Catalysed by Delta24-sterol reductase: DHCR24.
- Acyl-carrier protein + Malonyl-CoA <=> Malonyl-[acyl-carrier protein]. Malonyl-CoA + Acyl-carrier protein <=> CoA + Malonyl-[acyl-carrier protein] (R01626, EC 2.3.1.39). Catalysed by [acyl-carrier-protein] S-malonyltransferase: MCAT (104399287).
- Acetyl-CoA + Oxaloacetate <=> Citrate. ATP + Citrate + CoA <=> ADP + Orthophosphate + Acetyl-CoA + Oxaloacetate (R00352, EC 2.3.3.8). Catalysed by ATP citrate (pro-S)-lyase: ACLY (104410475).
- Acetyl-CoA <=> Malonyl-CoA. ATP + Acetyl-CoA + HCO3- <=> ADP + Orthophosphate + Malonyl-CoA (R00742, EC 6.4.1.2). Catalysed by acetyl-CoA carboxylase / biotin carboxylase 2: ACACB (104412559); acetyl-CoA carboxylase / biotin carboxylase 1: ACACA (104413005).
- Acetaldehyde <=> Acetate. Acetaldehyde + NAD+ + H2O <=> Acetate + NADH + H+ (R00710, EC 1.2.1.3). Catalysed by aldehyde dehydrogenase (NAD+): ALDH3A2 (104404334), ALDH2 (104412243); aldehyde dehydrogenase family 9 member A1: ALDH9A1 (104402409); aldehyde dehydrogenase family 7 member A1: ALDH7A1 (104404083).
- Acetate <=> Acetyl-CoA. ATP + Acetate + CoA <=> AMP + Diphosphate + Acetyl-CoA (R00235, EC 6.2.1.1). Catalysed by acetyl-CoA synthetase: ACSS2 (104399602), ACSS1 (104402847).
- Propanoyl-CoA + Acetyl-CoA <=> 2-Methylacetoacetyl-CoA. Propanoyl-CoA + Acetyl-CoA <=> CoA + 2-Methylacetoacetyl-CoA (R00927, EC 2.3.1.16). Catalysed by acetyl-CoA acyltransferase 2: ACAA2; acetyl-CoA acyltransferase: HADHB; acetyl-CoA acyltransferase 1: ACAA1.
- cis-beta-D-Glucosyl-2-hydroxycinnamate <=> cis-2-Hydroxycinnamate. cis-beta-D-Glucosyl-2-hydroxycinnamate + H2O <=> cis-2-Hydroxycinnamate + D-Glucose (R04998, EC 3.2.1.21). Catalysed by beta-glucosidase: 104411292.
- Acetaldehyde <=> Acetate. Acetaldehyde + NADP+ + H2O <=> Acetate + NADPH + H+ (R00711, EC 1.2.1.5). Catalysed by aldehyde dehydrogenase (NAD(P)+): 104404535.
- Very-long-chain acyl-CoA + Malonyl-CoA <=> Very-long-chain 3-oxoacyl-CoA. Very-long-chain acyl-CoA + Malonyl-CoA <=> Very-long-chain 3-oxoacyl-CoA + CO2 + CoA (R10825, EC 2.3.1.199). Catalysed by elongation of very long chain fatty acids protein 6: ELOVL6 (104408904); elongation of very long chain fatty acids protein 2: ELOVL2 (104408005); elongation of very long chain fatty acids protein 5: ELOVL5 (104402039); elongation of very long chain fatty acids protein 1: ELOVL1 (104407633); elongation of very long chain fatty acids protein 4: ELOVL4 (104413210); elongation of very long chain fatty acids protein 7: ELOVL7 (104411001).
- Malonyl-CoA <=> Dodecanoyl-[acyl-carrier protein]. Malonyl-CoA + Acetyl-CoA <=> Dodecanoyl-[acyl-carrier protein] (R11671). Catalysed by [acyl-carrier-protein] S-malonyltransferase: MCAT.
- 4-Hydroxybenzoate + all-trans-Nonaprenyl diphosphate <=> 3-Nonaprenyl-4-hydroxybenzoate. all-trans-Nonaprenyl diphosphate + 4-Hydroxybenzoate <=> Diphosphate + 3-Nonaprenyl-4-hydroxybenzoate (R07273, EC 2.5.1.39). Catalysed by 4-hydroxybenzoate polyprenyltransferase: COQ2.
- (9Z,12Z,15Z)-Octadecatrienoic acid <=> Stearidonic acid. (9Z,12Z,15Z)-Octadecatrienoic acid + Reduced acceptor + Oxygen <=> Stearidonic acid + Acceptor + 2 H2O (R07861, EC 1.14.19.-). Catalysed by acyl-CoA 6-desaturase (Delta-6 desaturase): 104413574.
- L-Aspartate <=> Oxaloacetate. L-Aspartate + 2-Oxoglutarate <=> Oxaloacetate + L-Glutamate (R00355, EC 2.6.1.1). Catalysed by aspartate aminotransferase, cytoplasmic: GOT1; aspartate aminotransferase, mitochondrial: GOT2.
- Pyruvate <=> Phosphoenolpyruvate. ATP + Pyruvate <=> ADP + Phosphoenolpyruvate (R00200, EC 2.7.1.40). Catalysed by pyruvate kinase: PKM (104410889).
- Pyruvate <=> Acetyl-CoA. Pyruvate + CoA + NAD+ <=> Acetyl-CoA + CO2 + NADH + H+ (R00209, EC 1.2.1.104). Catalysed by pyruvate dehydrogenase E1 component subunit beta: PDHB (104404559); dihydrolipoyl dehydrogenase: 104399046; pyruvate dehydrogenase E2 component (dihydrolipoyllysine-residue acetyltransferase): DLAT (104399583).
- Oxaloacetate <=> Phosphoenolpyruvate. GTP + Oxaloacetate <=> GDP + Phosphoenolpyruvate + CO2 (R00431, EC 4.1.1.32). Catalysed by phosphoenolpyruvate carboxykinase (GTP): PCK1 (104403327).
- Oxaloacetate <=> Phosphoenolpyruvate. ITP + Oxaloacetate <=> IDP + Phosphoenolpyruvate + CO2 (R00726, EC 4.1.1.32). Catalysed by phosphoenolpyruvate carboxykinase (GTP): PCK1.
- Sinapyl alcohol <=> Syringyl lignin (R03919, EC 1.11.1.7). Catalysed by peroxiredoxin 6: PRDX6 (104402936).
- 3,4-Dihydroxy-L-phenylalanine <=> Dopamine. 3,4-Dihydroxy-L-phenylalanine <=> Dopamine + CO2 (R02080, EC 4.1.1.28). Catalysed by aromatic-L-amino-acid/L-tryptophan decarboxylase: DDC.
- Dopamine <=> 3,4-Dihydroxyphenylacetaldehyde. Dopamine + H2O + Oxygen <=> 3,4-Dihydroxyphenylacetaldehyde + Ammonia + Hydrogen peroxide (R04300, EC 1.4.3.21, 1.4.3.4). Catalysed by monoamine oxidase: 104409996, 104410004; primary-amine oxidase: 104413592.
- L-Tyrosine <=> 3-(4-Hydroxyphenyl)pyruvate. L-Tyrosine + H2O + Oxygen <=> 3-(4-Hydroxyphenyl)pyruvate + Ammonia + Hydrogen peroxide (R00729, EC 1.4.3.2). Catalysed by L-amino-acid oxidase: IL4I1 (104410174).
- L-Tyrosine <=> 3,4-Dihydroxy-L-phenylalanine. L-Tyrosine + Oxygen <=> 3,4-Dihydroxy-L-phenylalanine + H2O (R00731, EC 1.14.18.1). Catalysed by tyrosinase: TYR (104405533).
- L-Tyrosine <=> 3-(4-Hydroxyphenyl)pyruvate. L-Tyrosine + 2-Oxoglutarate <=> 3-(4-Hydroxyphenyl)pyruvate + L-Glutamate (R00734, EC 2.6.1.1, 2.6.1.5). Catalysed by tyrosine aminotransferase: TAT; aspartate aminotransferase, cytoplasmic: GOT1; aspartate aminotransferase, mitochondrial: GOT2.
- L-Tyrosine <=> Tyramine. L-Tyrosine <=> Tyramine + CO2 (R00736, EC 4.1.1.28). Catalysed by aromatic-L-amino-acid/L-tryptophan decarboxylase: DDC.
- Tyramine <=> Dopamine. Tyramine + Oxygen + NADH + H+ <=> Dopamine + NAD+ + H2O (R02383, EC 1.14.18.1). Catalysed by tyrosinase: TYR.
- L-Tyrosine <=> 3,4-Dihydroxy-L-phenylalanine. L-Tyrosine + Tetrahydrobiopterin + Oxygen <=> 3,4-Dihydroxy-L-phenylalanine + 4a-Hydroxytetrahydrobiopterin (R07212, EC 1.14.16.2). Catalysed by tyrosine 3-monooxygenase: 104404096, 104404956.
- Coniferyl alcohol <=> Guaiacyl lignin (R02596, EC 1.11.1.7). Catalysed by peroxiredoxin 6: PRDX6.
- 4-Coumaryl alcohol <=> p-Hydroxyphenyl lignin (R04007, EC 1.11.1.7). Catalysed by peroxiredoxin 6: PRDX6.
- Dimethylallyl diphosphate <=> tRNA containing 6-isopentenyladenosine. Dimethylallyl diphosphate + tRNA adenine <=> Diphosphate + tRNA containing 6-isopentenyladenosine (R01122, EC 2.5.1.75). Catalysed by tRNA dimethylallyltransferase: TRIT1 (104411046).
- Menaquinone <=> 2,3-Epoxymenaquinone. 2,3-Epoxymenaquinone + Dithiothreitol <=> Menaquinone + Oxidized dithiothreitol + H2O (R09992, EC 1.17.4.4). Catalysed by vitamin-K-epoxide reductase (warfarin-sensitive): VKORC1L1 (104401361).
- Phylloquinone <=> Vitamin K1 epoxide. Phylloquinone + Oxidized dithiothreitol + H2O <=> Vitamin K1 epoxide + Dithiothreitol (R03511, EC 1.17.4.4). Catalysed by vitamin-K-epoxide reductase (warfarin-sensitive): VKORC1L1.
- L-Histidine <=> Histamine. L-Histidine <=> Histamine + CO2 (R01167, EC 4.1.1.22). Catalysed by histidine decarboxylase: HDC (104406953).
- 2-Oxoglutarate <=> Succinyl-CoA. 2-Oxoglutarate + CoA + NAD+ <=> Succinyl-CoA + CO2 + NADH + H+ (R08549, EC 1.2.1.105). Catalysed by 2-oxoglutarate dehydrogenase E1 component: OGDHL (104407919), OGDH (104413195); dihydrolipoyl dehydrogenase: 104399046; 2-oxoglutarate dehydrogenase E2 component (dihydrolipoamide succinyltransferase): DLST (104407599).
- Uroporphyrinogen I <=> Coproporphyrinogen I. Uroporphyrinogen I <=> Coproporphyrinogen I + 4 CO2 (R04972, EC 4.1.1.37). Catalysed by uroporphyrinogen decarboxylase: UROD.
- Heme <=> Biliverdin. Heme + 3 [Reduced NADPH---hemoprotein reductase] + 3 Oxygen <=> Biliverdin + CO + Fe2+ + 3 [Oxidized NADPH---hemoprotein reductase] + 3 H2O (R00311, EC 1.14.14.18). Catalysed by heme oxygenase 1: HMOX1 (104400245); heme oxygenase 2: HMOX2 (104407966).
- Heme <=> Heme O. Heme + H2O + trans,trans-Farnesyl diphosphate <=> Heme O + Diphosphate (R07411, EC 2.5.1.141). Catalysed by heme o synthase: 104402801.
- Heme O <=> Heme A. Heme O + H2O + 2 Acceptor <=> Heme A + 2 Reduced acceptor (R07412, EC 1.17.99.9). Catalysed by heme a synthase: COX15 (104399849).
- 3-Phospho-D-glycerate <=> 3-Phospho-D-glyceroyl phosphate. ATP + 3-Phospho-D-glycerate <=> ADP + 3-Phospho-D-glyceroyl phosphate (R01512, EC 2.7.2.3). Catalysed by phosphoglycerate kinase: PGK1 (104411970).
- 3-Phospho-D-glycerate <=> 3-Phosphonooxypyruvate. 3-Phospho-D-glycerate + NAD+ <=> 3-Phosphonooxypyruvate + NADH + H+ (R01513, EC 1.1.1.95). Catalysed by D-3-phosphoglycerate dehydrogenase / 2-oxoglutarate reductase: PHGDH (104413134).
- L-Serine <=> Pyruvate. L-Serine <=> Pyruvate + Ammonia (R00220, EC 4.3.1.19). Catalysed by threonine dehydratase: 104411169.
- L-Serine <=> O-Phospho-L-serine. O-Phospho-L-serine + H2O <=> L-Serine + Orthophosphate (R00582, EC 3.1.3.3). Catalysed by phosphoserine phosphatase: PSPH (104401037).
- O-Phospho-L-serine <=> 3-Phosphonooxypyruvate. O-Phospho-L-serine + 2-Oxoglutarate <=> 3-Phosphonooxypyruvate + L-Glutamate (R04173, EC 2.6.1.52). Catalysed by phosphoserine aminotransferase: PSAT1 (104403525).
- L-Serine <=> L-Cysteine. L-Serine + Hydrogen sulfide <=> L-Cysteine + H2O (R00891, EC 4.2.1.22). Catalysed by cystathionine beta-synthase: 104400094, 104408992.
- L-Serine <=> L-Cystathionine. L-Serine + L-Homocysteine <=> L-Cystathionine + H2O (R01290, EC 4.2.1.22). Catalysed by cystathionine beta-synthase: 104400094, 104408992.
- L-Cystathionine <=> L-Cysteine. L-Cystathionine + H2O <=> L-Cysteine + Ammonia + 2-Oxobutanoate (R01001, EC 4.4.1.1). Catalysed by cystathionine gamma-lyase: CTH (104411609).
- L-Cystathionine <=> L-Homocysteine. L-Cystathionine + H2O <=> L-Homocysteine + Ammonia + Pyruvate (R01286, EC 4.4.1.13). Catalysed by kynurenine---oxoglutarate transaminase / cysteine-S-conjugate beta-lyase / glutamine---phenylpyruvate transaminase: KYAT3 (104411639), KYAT1 (104413452).
- L-Homocysteine <=> L-Methionine. 5-Methyltetrahydrofolate + L-Homocysteine <=> Tetrahydrofolate + L-Methionine (R00946, EC 2.1.1.13). Catalysed by 5-methyltetrahydrofolate--homocysteine methyltransferase: 104413390.
- 2-Oxo-5-methylthiopentanoic acid <=> Homomethionine. 2-Oxo-5-methylthiopentanoic acid + L-Amino acid <=> Homomethionine + 2-Oxo acid (R08622, EC 2.6.1.-). Catalysed by branched-chain amino acid aminotransferase: BCAT1.
- L-Homocysteine <=> L-Methionine. Betaine + L-Homocysteine <=> N,N-Dimethylglycine + L-Methionine (R02821, EC 2.1.1.5). Catalysed by betaine-homocysteine S-methyltransferase: 104411470.
- D-Glycerate <=> 2-Phospho-D-glycerate. D-Glycerate + ATP <=> 2-Phospho-D-glycerate + ADP (R08572, EC 2.7.1.165). Catalysed by glycerate 2-kinase: GLYCTK (104399152).
- 2-Phospho-D-glycerate <=> Phosphoenolpyruvate. 2-Phospho-D-glycerate <=> Phosphoenolpyruvate + H2O (R00658, EC 4.2.1.11). Catalysed by enolase 1/2/3: 104400137, 104400463; enolase 4: ENO4 (104400434).
- 2-Phospho-D-glycerate <=> 3-Phospho-D-glycerate (R01518, EC 5.4.2.11). Catalysed by 2,3-bisphosphoglycerate-dependent phosphoglycerate mutase: PGAM1 (104400288); bisphosphoglycerate/phosphoglycerate mutase: BPGM (104404033).
- Ammonia <=> L-Glutamine. L-Glutamine + H2O <=> L-Glutamate + Ammonia (R00256, EC 3.5.1.2, 6.3.5.5). Catalysed by glutaminase: 104413422; carbamoyl-phosphate synthase / aspartate carbamoyltransferase / dihydroorotase: CAD.
- L-Proline <=> (S)-1-Pyrroline-5-carboxylate. L-Proline + NAD+ <=> (S)-1-Pyrroline-5-carboxylate + NADH + H+ (R01248, EC 1.5.1.2). Catalysed by pyrroline-5-carboxylate reductase: PYCR3 (104402329), 104404584.
- L-Proline <=> (S)-1-Pyrroline-5-carboxylate. L-Proline + NADP+ <=> (S)-1-Pyrroline-5-carboxylate + NADPH + H+ (R01251, EC 1.5.1.2). Catalysed by pyrroline-5-carboxylate reductase: PYCR3, 104404584.
- L-Proline <=> (S)-1-Pyrroline-5-carboxylate. L-Proline + Quinone <=> (S)-1-Pyrroline-5-carboxylate + Hydroquinone (R01253, EC 1.5.5.2). Catalysed by proline dehydrogenase: 104404225.
- ATP + Glycerol <=> ADP + sn-Glycerol 3-phosphate (R00847, EC 2.7.1.30). Catalysed by glycerol kinase: GK (104407503).
- ADP <=> ATP. ATP + H2O <=> ADP + Orthophosphate (R00086, EC 3.6.1.15, 3.6.1.5, 3.6.1.-). Catalysed by adenosinetriphosphatase: ENTPD2 (104411210); apyrase: ENTPD1 (104402055), 104409111, ENTPD8 (104409122), 104411637; nucleoside-triphosphatase: NTPCR (104408825).
- ATP + 1-Acylglycerol <=> ADP + 1-Acyl-sn-glycerol 3-phosphate (R02757, EC 2.7.1.94). Catalysed by acylglycerol kinase: AGK (104406455).
- Links 1-Acylglycerol and Glycerol. 1-Acylglycerol + H2O <=> Glycerol + Fatty acid (R01351, EC 3.1.1.23). Catalysed by acylglycerol lipase: 104403848.
- Links Glycerol and D-Glyceraldehyde. Glycerol + NAD+ <=> D-Glyceraldehyde + NADH + H+ (R01036, EC 1.1.1.21). Catalysed by aldehyde reductase: 104408372, 104410197, 104413687.
- Links D-Glyceraldehyde and D-Glycerate. D-Glyceraldehyde + NAD+ + H2O <=> D-Glycerate + NADH + H+ (R01752, EC 1.2.1.3). Catalysed by aldehyde dehydrogenase (NAD+): ALDH3A2, ALDH2; aldehyde dehydrogenase family 9 member A1: ALDH9A1; aldehyde dehydrogenase family 7 member A1: ALDH7A1.
- Links Glycerol and Triacylglycerol. Glycerol + Fatty acid <=> Triacylglycerol (R01350, EC 3.1.1.34). Catalysed by lipoprotein lipase: LPL (104404799).
- Links Triacylglycerol and 1,2-Diacyl-sn-glycerol. Triacylglycerol + H2O <=> 1,2-Diacyl-sn-glycerol + Fatty acid (R02250, EC 3.1.1.3). Catalysed by bile salt-stimulated lipase: CEL (104399315); pancreatic triacylglycerol lipase: 104407392; pancreatic lipase-related protein 3: 104407394; patatin-like phospholipase domain-containing protein 2: PNPLA2 (104406957), 104410541; hepatic triacylglycerol lipase: LIPC (104413092); endothelial lipase: LIPG (104413090).
- 1,2-Diacyl-sn-glycerol <=> Phosphatidate. Phosphatidate + H2O <=> 1,2-Diacyl-sn-glycerol + Orthophosphate (R02239, EC 3.1.3.4). Catalysed by phospholipid phosphatase: 104399284, PLPP3 (104407508), PLPP2 (104409739); phosphatidate phosphatase LPIN: LPIN2 (104399975), 104403576, LPIN1 (104409641); diacylglycerol diphosphate phosphatase / phosphatidate phosphatase: PLPP4 (104405107), PLPP5 (104411225).
